# De Novo Triacylglycerol Biosynthesis TG(15:0/20:3(8Z,11Z,14Z)/24:1(15Z)) (SMP0032704, PW033604)

Organism: Homo sapiens
Category: Metabolite Pathway / Metabolic

## Description
A triglyceride (TG, triacylglycerol, TAG, or triacylglyceride) is an ester derived from glycerol and three fatty acids. Triglycerides are the main constituents of body fat in humans and other animals, as well as vegetable fat. They are also present in the blood to enable the bidirectional transference of adipose fat and blood glucose from the liver, and are a major component of human skin oils. (Wikipedia) De novo biosynthesis of triglycerides is also known as the phosphatidic acid pathway, and it is mainly associated with the liver and adipose tissue. All membrane-localized enzymes are coloured dark green in the image. First, dihydroxyacetone phosphate (or glycerone phosphate) from glycolysis is used by the cytosolic enzyme glycerol-3-phosphate dehydrogenase [NAD(+)] to synthesize sn-glycerol 3-phosphate. Second, the mitochondrial outer membrane enzyme glycerol-3-phosphate acyltransferase esterifies an acyl-group to the sn-1 position of sn-glycerol 3-phosphate to form 1-acyl-sn-glycerol 3-phosphate (lysophosphatidic acid or LPA). The next three steps are localized to the endoplasmic reticulum membrane. The enzyme 1-acyl-sn-glycerol-3-phosphate acyltransferase converts LPA into phosphatidic acid (1,2-diacyl-sn-glycerol 3-phosphate) by esterifying an acyl-group to the sn-2 position of the glycerol backbone. Next, magnesium-dependent phosphatidate phosphatase catalyzes the conversion of phosphatidic acid into diacylglycerol. Last, the enzyme diacylglycerol O-acyltransferase synthesizes triacylglycerol from diacylglycerol and a fatty acyl-CoA.

## Proteins
Glycerol-3-phosphate acyltransferase 1, mitochondrial (GPAM, Q9HCL2); Glycerol-3-phosphate dehydrogenase [NAD(+)], cytoplasmic (GPD1, P21695); 1-acyl-sn-glycerol-3-phosphate acyltransferase alpha (AGPAT1, Q99943); Diacylglycerol O-acyltransferase 1 (DGAT1, O75907); Phosphatidate phosphatase LPIN1 (LPIN1, Q14693)

## Metabolites
Coenzyme A; DG(15:0/20:3(8Z,11Z,14Z)/0:0); Dihomo-gamma-Linolenoyl-CoA; Dihydroxyacetone phosphate; Glycerol 3-phosphate; Hydrogen Ion; LPA(15:0/0:0); NAD; NADH; Nervonoyl-CoA; PA(15:0/20:3(8Z,11Z,14Z)); Pentadecanoyl-CoA; Phosphate; TG(15:0/20:3(8Z,11Z,14Z)/24:1(15Z)); Water

## Reactions and transport
1. NADH + Dihydroxyacetone phosphate + Hydrogen Ion => NAD + Glycerol 3-phosphate; enzyme: Glycerol-3-phosphate dehydrogenase [NAD(+)], cytoplasmic (GPD1)
2. Pentadecanoyl-CoA + Glycerol 3-phosphate => Coenzyme A + LPA(15:0/0:0); enzyme: Glycerol-3-phosphate acyltransferase 1, mitochondrial (GPAM)
3. Dihomo-gamma-Linolenoyl-CoA + LPA(15:0/0:0) => Coenzyme A + PA(15:0/20:3(8Z,11Z,14Z)); enzyme: 1-acyl-sn-glycerol-3-phosphate acyltransferase alpha (AGPAT1)
4. PA(15:0/20:3(8Z,11Z,14Z)) + Water => DG(15:0/20:3(8Z,11Z,14Z)/0:0) + Phosphate; enzyme: Phosphatidate phosphatase LPIN1 (LPIN1)
5. Nervonoyl-CoA + DG(15:0/20:3(8Z,11Z,14Z)/0:0) => TG(15:0/20:3(8Z,11Z,14Z)/24:1(15Z)) + Coenzyme A; enzyme: Diacylglycerol O-acyltransferase 1 (DGAT1)

## Linked pathways
Glycolysis via Dihydroxyacetone phosphate

## References
PMID 18238778, PMID 21873652, PMID 16214399, PMID 8944226, PMID 24549054, PMID 7772607, PMID 14702039, PMID 17974005